complete metabolite info (LewisLabUCSD/celegans_reconciliation): glycerophospholipid metabolism
Organism: an organism or community that the file does not name
45 reactions and 40 genes.

reaction | equation | compartment | EC | gene rule | PMID
ACYLGLYCEROL_KINASE_RXN_n: acylglycerol kinase | ATP [mitochondrion] + a 1-monoacylglycerol [cytosol] → H+ [cytosol] + ADP [mitochondrion] + a 1-acyl-sn-glycerol-3-phosphate [nucleus] | several | 2.7.1.94 | F52C9.3 | -
RXN_1623_m | an acyl-CoA [cytosol] + a 1-acyl-sn-glycerol-3-phosphate [nucleus] → CoA [extracellular space] + a 1,2-diacyl-sn-glycerol-3-phosphate [nucleus] | several | 2.3.1.51 | acl-9 | -
ACYLGLYCEROL_KINASE_RXN_m: acylglycerol kinase | ATP [extracellular space] + a 1-monoacylglycerol [cytosol] → H+ [cytosol] + ADP [extracellular space] + a 1-acyl-sn-glycerol-3-phosphate [nucleus] | several | 2.7.1.94 | F52C9.3 | -
ACYLGLYCEROL_KINASE_RXN_c: acylglycerol kinase | ATP [cytosol] + a 1-monoacylglycerol [cytosol] → H+ [mitochondrion] + ADP [nucleus] + a 1-acyl-sn-glycerol-3-phosphate [cytosol] | several | 2.7.1.94 | F52C9.3 | -
RXN_1623_c | an acyl-CoA [cytosol] + a 1-acyl-sn-glycerol-3-phosphate [cytosol] → CoA [nucleus] + a 1,2-diacyl-sn-glycerol-3-phosphate [cytosol] | several | 2.3.1.51 | (acl-9) or (acl-8) or (mboa-3) or (acl-1) or (acl-2) | -
DIACYLGLYKIN_RXN_n: Diacylglycerol kinase | ATP [mitochondrion] + a 1,2-diacylglycerol [cytosol] ⇌ ADP [mitochondrion] + a 1,2-diacyl-sn-glycerol-3-phosphate [cytosol] | several | 2.7.1.107 | (dgk-1) or (dgk-3) or (dgk-5) | -
DIACYLGLYKIN_RXN_c: Diacylglycerol kinase | ATP [cytosol] + a 1,2-diacylglycerol [cytosol] ⇌ ADP [nucleus] + a 1,2-diacyl-sn-glycerol-3-phosphate [cytosol] | several | 2.7.1.107 | (dgk-2) or (dgk-1) or (dgk-3) or (dgk-5) | -
PHOSPHATIDATE_PHOSPHATASE_RXN_c: Phosphatidate phosphatase | H2O + a 1,2-diacyl-sn-glycerol-3-phosphate → phosphate + a 1,2-diacylglycerol | cytosol | 3.1.3.4 | F53C3.13 | -
RXN_5781_c: diacylglycerol cholinephosphotransferase | CDP-choline [nucleus] + a 1,2-diacylglycerol [cytosol] → H+ [mitochondrion] + CMP [extracellular space] + a phosphatidylcholine [nucleus] | several | 2.7.8.2 | - | -
RXN_10638_c: phosphatidylcholine-serine O-phosphatidyltransferase | L-serine [cytosol] + a phosphatidylcholine [nucleus] → choline [extracellular space] + an L-1-phosphatidylserine [cytosol] | several | 2.7.8.- | pssy-1 | -
2_7_8_24_RXN_c: phosphatidylcholine synthase | choline [extracellular space] + a CDP-diacylglycerol [extracellular space] → H+ [mitochondrion] + CMP [extracellular space] + a phosphatidylcholine [nucleus] | several | 2.7.8.24 | - | -
ACHE_c: Acetylcholinesterase | acetylcholine [cytosol] + H2O [cytosol] ⇌ choline [extracellular space] + H+ [mitochondrion] + acetate [cytosol] | several | 3.1.1.7 | (ace-1) or (ace-3) or (ace-2) | 7835425, 10438595, 10891266
CHAT_c: choline O-acetyltransferase | choline [extracellular space] + acetyl-CoA [cytosol] ⇌ acetylcholine [cytosol] + CoA [nucleus] | several | 2.3.1.6 | unc-17 | -
CHOLK_c: choline kinase | choline [extracellular space] + ATP [cytosol] → phosphoryl-choline [cytosol] + H+ [mitochondrion] + ADP [nucleus] | several | 2.7.1.32 | (ckb-4) or (ckb-2) or (cka-1) or (cka-2) | -
CHLP_c: phosphoethanolamine/phosphocholine phosphatase | H2O [cytosol] + phosphoryl-choline [cytosol] → choline [extracellular space] + phosphate [cytosol] | several | 3.1.3.75 | - | -
CHLPCTD_c: choline-phosphate cytidylyltransferase | phosphoryl-choline [cytosol] + H+ [mitochondrion] + CTP [extracellular space] → diphosphate [cytosol] + CDP-choline [nucleus] | several | 2.7.7.15 | pcyt-1 | -
PHOSPHASERDECARB_RXN_c: phosphatidylserine decarboxylase | H+ [mitochondrion] + an L-1-phosphatidylserine [cytosol] → CO2 [extracellular space] + an L-1-phosphatidyl-ethanolamine [cytosol] | several | 4.1.1.65 | psd-1 | -
ETHANOLAMINEPHOSPHOTRANSFERASE_RXN_c: ethanolaminephosphotransferase | CDP-ethanolamine [cytosol] + a 1,2-diacylglycerol [cytosol] → H+ [mitochondrion] + CMP [extracellular space] + an L-1-phosphatidyl-ethanolamine [cytosol] | several | 2.7.8.1 | cept-1 | -
DIACYLGLYCEROL_O_ACYLTRANSFERASE_RXN_c: Diacylglycerol O-acyltransferase | an acyl-CoA [cytosol] + a 1,2-diacylglycerol [cytosol] → CoA [nucleus] + a triacylglycerol [extracellular space] | several | 2.3.1.20 | (H19N07.4) or (K07B1.4) | 18782225, 18094042
CDPDIGLYSYN_RXN_c: phosphatidate cytidylyltransferase | CTP [extracellular space] + a 1,2-diacyl-sn-glycerol-3-phosphate [cytosol] → diphosphate [cytosol] + a CDP-diacylglycerol [extracellular space] | several | 2.7.7.41 | C33H5.18 | -
PHOSPHAGLYPSYN_RXN_c: CDP-diacylglycerol--glycerol-3-phosphate 3-phosphatidyltransferase | sn-glycerol-3-phosphate [mitochondrion] + a CDP-diacylglycerol [extracellular space] → H+ [mitochondrion] + CMP [extracellular space] + an L-1-phosphatidylglycerol-phosphate [cytosol] | several | 2.7.8.5 | pgs-1 | -
PGPPHOSPHA_RXN_c: Phosphatidylglycerophosphatase | H2O [cytosol] + an L-1-phosphatidylglycerol-phosphate [cytosol] → phosphate [cytosol] + an L-1-phosphatidyl-glycerol [nucleus] | several | 3.1.3.27 | - | -
RXN_8141_m: CDP-diacylglycerol:phosphatidylglycerol 3-phosphatidyltransferase | a CDP-diacylglycerol [extracellular space] + an L-1-phosphatidyl-glycerol [nucleus] → CMP [extracellular space] + a cardiolipin [cytosol] | several | 2.7.8.- | crls-1 | -
RXN_8141_c: CDP-diacylglycerol:phosphatidylglycerol 3-phosphatidyltransferase | a CDP-diacylglycerol [extracellular space] + an L-1-phosphatidyl-glycerol [nucleus] → CMP [extracellular space] + a cardiolipin [cytosol] | several | 2.7.8.- | crls-1 | -
PGPPHOSPHA_RXN_m: Phosphatidylglycerophosphatase | H2O [extracellular space] + an L-1-phosphatidylglycerol-phosphate [cytosol] → phosphate [mitochondrion] + an L-1-phosphatidyl-glycerol [nucleus] | several | 3.1.3.27 | - | -
PHOSPHAGLYPSYN_RXN_m: CDP-diacylglycerol--glycerol-3-phosphate 3-phosphatidyltransferase | sn-glycerol-3-phosphate [cytosol] + a CDP-diacylglycerol [extracellular space] → H+ [cytosol] + CMP [extracellular space] + an L-1-phosphatidylglycerol-phosphate [cytosol] | several | 2.7.8.5 | pgs-1 | -
CDPDAGtm: cdp-diacylglycerol transport to mitochndria | a CDP-diacylglycerol → a CDP-diacylglycerol | extracellular space | - | - | -
RXN_5642_c | N-methylethanolamine phosphate [cytosol] + S-adenosyl-L-methionine [extracellular space] → N-dimethylethanolamine phosphate [nucleus] + H+ [mitochondrion] + S-adenosyl-L-homocysteine [cytosol] | several | 2.1.1.103 | pmt-2 | -
RXN_5643_c | N-dimethylethanolamine phosphate [nucleus] + S-adenosyl-L-methionine [extracellular space] → phosphoryl-choline [cytosol] + H+ [mitochondrion] + S-adenosyl-L-homocysteine [cytosol] | several | 2.1.1.103 | pmt-2 | -
RXN_5642_m | N-methylethanolamine phosphate [extracellular space] + S-adenosyl-L-methionine [extracellular space] → N-dimethylethanolamine phosphate [cytosol] + H+ [cytosol] + S-adenosyl-L-homocysteine [cytosol] | several | 2.1.1.103 | pmt-2 | -
RXN_5643_m | N-dimethylethanolamine phosphate [cytosol] + S-adenosyl-L-methionine [extracellular space] → phosphoryl-choline [extracellular space] + H+ [cytosol] + S-adenosyl-L-homocysteine [cytosol] | several | 2.1.1.103 | pmt-2 | -
2_3_1_42_RXN_m: Glycerone-phosphate O-acyltransferase | glycerone-phosphate [extracellular space] + an acyl-CoA [cytosol] ⇌ CoA [extracellular space] + a 1-acyl-glycerone 3-phosphate [extracellular space] | several | 2.3.1.42 | acl-7 | -
ALKYLGLYCERONE_PHOSPHATE_SYNTHASE_RXN_c: Alkylglycerone-phosphate synthase | a 1-acyl-glycerone 3-phosphate [extracellular space] + a long-chain alcohol [cytosol] ⇌ 1-alkyl-glycerone 3-phosphate [cytosol] + a long chain carboxylate [cytosol] | several | 2.5.1.26 | ads-1 | -
2_3_1_42_RXN_c: Glycerone-phosphate O-acyltransferase | glycerone-phosphate [nucleus] + an acyl-CoA [cytosol] ⇌ CoA [nucleus] + a 1-acyl-glycerone 3-phosphate [extracellular space] | several | 2.3.1.42 | acl-7 | -
RXN_1381_c: glycerol-3-phosphate O-acyltransferase | sn-glycerol-3-phosphate [mitochondrion] + an acyl-CoA [cytosol] → CoA [nucleus] + a 1-acyl-sn-glycerol-3-phosphate [cytosol] | several | 2.3.1.15 | (acl-5) or (acl-4) or (acl-6) | 12529635, 15338614
CHAT_n: choline O-acetyltransferase | choline [mitochondrion] + acetyl-CoA [nucleus] ⇌ acetylcholine [nucleus] + CoA [mitochondrion] | several | 2.3.1.6 | unc-17 | -
RXN_1381_m: glycerol-3-phosphate O-acyltransferase | sn-glycerol-3-phosphate [cytosol] + an acyl-CoA [cytosol] → CoA [extracellular space] + a 1-acyl-sn-glycerol-3-phosphate [nucleus] | several | 2.3.1.15 | (acl-5) or (acl-4) | 12529635, 15338614
CHOLINE_OXIDASE_RXN_m: Choline oxidase | choline [extracellular space] + oxygen [cytosol] → betaine aldehyde [extracellular space] + hydrogen peroxide [extracellular space] | several | 1.1.99.1 | C34C6.4 | -
CHOLINE_OXIDASEII_RXN_m: Betaine aldehyde oxidase | betaine aldehyde [extracellular space] + H2O [extracellular space] + 2 H+ [cytosol] + FAD [extracellular space] + oxygen [cytosol] → hydrogen peroxide [extracellular space] + FADH2 [extracellular space] + glycine betaine [cytosol] | several | 1.2.1.8 | alh-9 | -
RXN_5641_c | H+ [mitochondrion] + L-serine [cytosol] → CO2 [extracellular space] + ethanolamine [mitochondrion] | several | 4.1.1.- | - | -
ETHAK_c: ethanolamine kinase | ethanolamine [mitochondrion] + ATP [cytosol] → phosphoryl-ethanolamine [cytosol] + H+ [mitochondrion] + ADP [nucleus] | several | 2.7.1.82 | ckc-1 | -
PETHCT_c: ethanolamine-phosphate cytidylyltransferase | phosphoryl-ethanolamine [cytosol] + H+ [mitochondrion] + CTP [extracellular space] → diphosphate [cytosol] + CDP-ethanolamine [cytosol] | several | 2.7.7.14 | (Y37E3.11) or (C39D10.3) | -
2_ACYLGLYCEROL_O_ACYLTRANSFERASE_RXN_m: 2-acylglycerol O-acyltransferase | an acyl-CoA [cytosol] + a 1-monoacylglycerol [cytosol] → CoA [extracellular space] + a 1,2-diacylglycerol [cytosol] | several | 2.3.1.22 | W01A11.2 | -
2_ACYLGLYCEROL_O_ACYLTRANSFERASE_RXN_n: 2-acylglycerol O-acyltransferase | a 1-monoacylglycerol [cytosol] + an acyl-CoA [cytosol] → CoA [mitochondrion] + a 1,2-diacylglycerol [cytosol] | several | 2.3.1.22 | W01A11.2 | -
2_ACYLGLYCEROL_O_ACYLTRANSFERASE_RXN_c: 2-acylglycerol O-acyltransferase | an acyl-CoA [cytosol] + a 1-monoacylglycerol [cytosol] → CoA [nucleus] + a 1,2-diacylglycerol [cytosol] | several | 2.3.1.22 | (W01A11.2) or (K07B1.4) | -

Genes: F52C9.3, pmt-2, dgk-1, dgk-3, dgk-5, ads-1, cept-1, dgk-2, acl-7, acl-5, acl-4, acl-6, unc-17, ace-1, ace-3, ace-2, H19N07.4, K07B1.4, acl-9, acl-8, mboa-3, acl-1, acl-2, psd-1, pcyt-1, Y37E3.11, C39D10.3, F53C3.13, C33H5.18, C34C6.4, pgs-1, ckb-4, ckb-2, cka-1, cka-2, alh-9, W01A11.2, pssy-1, crls-1, ckc-1